Reactions with no subsystem in an organism or community that the file does not name
Subsystem of bin56.mdl (vicru93/Community-scale-metabolic-modelling-in-AD), a genome-scale metabolic model of an organism or community that the file does not name. It holds 93 reactions and 304 genes.

1. FACOAL160(ISO), EC 6.2.1.3
   ATP + CoA + fa6 → PPi + AMP + fa6coa  (cytosol)
   Genes: bin56.fa_assembly.RAST.CDS.977_mRNA and bin56.fa_assembly.RAST.CDS.348_mRNA and bin56.fa_assembly.RAST.CDS.720 and bin56.fa_assembly.RAST.CDS.336_mRNA and bin56.fa_assembly.RAST.CDS.348 and bin56.fa_assembly.RAST.CDS.336 and bin56.fa_assembly.RAST.CDS.720_mRNA and bin56.fa_assembly.RAST.CDS.977

2. isohexadecanoyl-lipoteichoic acid synthesis (n=24), linked, unsubstituted, EC 2.7.8.12
   24 CDPglycerol + Diglucosyl-1,2 diisohexadecanoylglycerol ⇌ 24 CMP + 24 H+ + Isohexadecanoyllipoteichoic acid (n=24), linked, unsubstituted  (cytosol)
   Genes: bin56.fa_assembly.RAST.CDS.2427 and bin56.fa_assembly.RAST.CDS.1802 and bin56.fa_assembly.RAST.CDS.513 and bin56.fa_assembly.RAST.CDS.2427_mRNA and bin56.fa_assembly.RAST.CDS.513_mRNA and bin56.fa_assembly.RAST.CDS.1802_mRNA

3. (S,S)-Butane-2,3-diol:NAD+ oxidoreductase
   NAD + (S,S)-2,3-Butanediol ⇌ NADH + H+ + (S)-Acetoin  (cytosol)
   Genes: bin56.fa_assembly.RAST.CDS.1264 and bin56.fa_assembly.RAST.CDS.404_mRNA and bin56.fa_assembly.RAST.CDS.1264_mRNA and bin56.fa_assembly.RAST.CDS.404

4. [Acyl-carrier-protein] acetyltransferase
   CoA + Myristoyl-ACP ⇌ Myristoyl-CoA + ACP  (cytosol)
   Genes: bin56.fa_assembly.RAST.CDS.2148_mRNA and bin56.fa_assembly.RAST.CDS.2148

5. GramNegativeBiomass
   0.0121667 DNA + 0.544167 Protein + 0.191167 mRNA + 0.00160004 CoA + 0.00160004 ACP + 0.00160004 NAD + 0.00160004 NADP + 0.00160004 K+ + 0.00160004 Mg + 0.00160004 fe3 + 0.00160004 Ca2+ + 0.00160004 Cl- + 0.00160004 Co2+ + 0.00160004 Cu2+ + 0.00160004 FAD + 0.00160004 Fe2+ + 0.00160004 Mn2+ + 0.00160004 Sulfate + 0.00160004 Zn2+ + 0.00160004 Pyridoxal phosphate + 0.00160004 Riboflavin + 0.00160004 S-Adenosyl-L-methionine + 0.00160004 10-Formyltetrahydrofolate + 0.00160004 Tetrahydrofolate + 0.00160004 5-Methyltetrahydrofolate + 0.00160004 GSH + 0.00160004 Heme + 0.00160004 Siroheme + 0.00160004 Spermidine + 0.00160004 Putrescine + 0.00160004 TPP + 0.00160004 Ubiquinone-8 + 0.00160004 2-Demethylmenaquinone 8 + 0.00160004 Menaquinone 8 + 0.00160004 Calomide + 0.0248035 Stearoylcardiolipin (B. subtilis) + 0.0248035 Phosphatidylglycerol dioctadecanoyl + 0.0248035 phosphatidylethanolamine dioctadecanoyl + 0.0320793 Lauroyl-KDO2-lipid IV(A) + 0.0320793 Bactoprenyl diphosphate + 0.0320793 Peptidoglycan polymer (n subunits) + 40 ATP + 40 H2O → 0.00160004 apo-ACP + 39.9984 Phosphate + 0.00160004 Dimethylbenzimidazole + 0.00160004 Cobinamide + 0.0320793 Peptidoglycan polymer (n-1 subunits) + 40 ADP + 40 H+ + Biomass  (cytosol)

6. Teichoic acid (glucose substituted) export, EC 3.6.3.40
   Prenol-45n teichoic acid-glucose substituted + Peptidoglycan polymer (n-1 subunits) ⇌ H+ + Undecaprenylphosphate + glycerol teichoic acid (n=45), linked, glucose substituted  (cytosol)
   Genes: bin56.fa_assembly.RAST.CDS.2843_mRNA and bin56.fa_assembly.RAST.CDS.569 and bin56.fa_assembly.RAST.CDS.569_mRNA and bin56.fa_assembly.RAST.CDS.2843

7. Teichoic acid (unsubstituted) export, EC 3.6.3.40
   Prenol-45n teichoic acid + Peptidoglycan polymer (n-1 subunits) ⇌ H+ + Undecaprenylphosphate + glycerol teichoic acid (n=45), linked, unsubstituted  (cytosol)
   Genes: bin56.fa_assembly.RAST.CDS.2843_mRNA and bin56.fa_assembly.RAST.CDS.569 and bin56.fa_assembly.RAST.CDS.569_mRNA and bin56.fa_assembly.RAST.CDS.2843

8. Teichoic acid (D-alanine substituted) export, EC 3.6.3.40
   Prenol-45n teichoic acid-alanine substituted + Peptidoglycan polymer (n-1 subunits) ⇌ H+ + Undecaprenylphosphate + glycerol teichoic acid (n=45), linked, D-ala substituted  (cytosol)
   Genes: bin56.fa_assembly.RAST.CDS.2843_mRNA and bin56.fa_assembly.RAST.CDS.569 and bin56.fa_assembly.RAST.CDS.569_mRNA and bin56.fa_assembly.RAST.CDS.2843

9. Peptidoglycan subunit synthesis
   Undecaprenyl-diphospho-N-acetylmuramoyl--N-acetylglucosamine-L-ala-D-glu-meso-2-6-diaminopimeloyl-D-ala-D-ala + Peptidoglycan polymer (n-1 subunits) ⇌ Bactoprenyl diphosphate + Peptidoglycan polymer (n subunits)  (cytosol)
   Genes: bin56.fa_assembly.RAST.CDS.2163 and bin56.fa_assembly.RAST.CDS.2868

10. isohexadecanoyl-phosphatidate cytidylyltransferase, EC 2.7.7.41
   CTP + 1,2-diisohexadecanoyl-sn-glycerol 3-phosphate → PPi + H+ + CDP-1,2-diisohexadecanoylglycerol  (cytosol)
   Genes: bin56.fa_assembly.RAST.CDS.2779_mRNA and bin56.fa_assembly.RAST.CDS.2779

11. isohexadecanoyl-CDPdiacylglycerol:sn-glycerol-3-phosphate 3-phosphatidyltransferase, EC 2.7.8.5
   Glycerol-3-phosphate + CDP-1,2-diisohexadecanoylglycerol ⇌ CMP + Diisohexadecanoylphosphatidylglycerophosphate  (cytosol)
   Genes: bin56.fa_assembly.RAST.CDS.1387 and bin56.fa_assembly.RAST.CDS.206_mRNA and bin56.fa_assembly.RAST.CDS.1387_mRNA and bin56.fa_assembly.RAST.CDS.206

12. Gly-Phe aminopeptidase, EC 3.4.11.2
   H2O + Gly-Phe ⇌ Glycine + L-Phenylalanine  (cytosol)
   Genes: (bin56.fa_assembly.RAST.CDS.518 and bin56.fa_assembly.RAST.CDS.2074_mRNA and bin56.fa_assembly.RAST.CDS.2074 and bin56.fa_assembly.RAST.CDS.518_mRNA) or (bin56.fa_assembly.RAST.CDS.497_mRNA and bin56.fa_assembly.RAST.CDS.497)

13. aminopeptidase, EC 3.4.13.18
   H2O + L-alanylglycine ⇌ Glycine + L-Alanine  (cytosol)
   Genes: (bin56.fa_assembly.RAST.CDS.518 and bin56.fa_assembly.RAST.CDS.2074_mRNA and bin56.fa_assembly.RAST.CDS.2074 and bin56.fa_assembly.RAST.CDS.518_mRNA) or (bin56.fa_assembly.RAST.CDS.497_mRNA and bin56.fa_assembly.RAST.CDS.497)

14. Gly-Try aminopeptidase, EC 3.4.11.2
   H2O + Gly-Tyr ⇌ Glycine + L-Tyrosine  (cytosol)
   Genes: (bin56.fa_assembly.RAST.CDS.518 and bin56.fa_assembly.RAST.CDS.2074_mRNA and bin56.fa_assembly.RAST.CDS.2074 and bin56.fa_assembly.RAST.CDS.518_mRNA) or (bin56.fa_assembly.RAST.CDS.497_mRNA and bin56.fa_assembly.RAST.CDS.497)

15. aminopeptidase, EC 3.4.13.18
   H2O + Gly-Gln ⇌ Glycine + L-Glutamine  (cytosol)
   Genes: (bin56.fa_assembly.RAST.CDS.518 and bin56.fa_assembly.RAST.CDS.2074_mRNA and bin56.fa_assembly.RAST.CDS.2074 and bin56.fa_assembly.RAST.CDS.518_mRNA) or (bin56.fa_assembly.RAST.CDS.497_mRNA and bin56.fa_assembly.RAST.CDS.497)

16. Gly-Cys aminopeptidase, EC 3.4.11.2
   H2O + Gly-Cys ⇌ Glycine + L-Cysteine  (cytosol)
   Genes: (bin56.fa_assembly.RAST.CDS.518 and bin56.fa_assembly.RAST.CDS.2074_mRNA and bin56.fa_assembly.RAST.CDS.2074 and bin56.fa_assembly.RAST.CDS.518_mRNA) or (bin56.fa_assembly.RAST.CDS.497_mRNA and bin56.fa_assembly.RAST.CDS.497)

17. Protein synthesis (B. subtilis)
   0.388589 L-Glutamate + 27.685 H2O + 35.595 ATP + 0.904338 Glycine + 0.759012 L-Alanine + 0.506271 L-Lysine + 0.356206 L-Aspartate + 0.437557 L-Arginine + 0.388589 L-Glutamine + 0.318295 L-Serine + 0.226677 L-Methionine + 0.0837204 L-Tryptophan + 0.274066 L-Phenylalanine + 0.21404 L-Tyrosine + 0.135058 L-Cysteine + 0.665814 L-Leucine + 0.140587 L-Histidine + 0.326983 L-Proline + 0.356206 L-Asparagine + 0.624744 L-Valine + 0.374372 L-Threonine + 0.428869 L-Isoleucine → Protein + 35.595 ADP + 35.595 Phosphate + 35.595 H+  (cytosol)
   Genes: bin56.fa_assembly.RAST.CDS.2757_mRNA and bin56.fa_assembly.RAST.CDS.516 and bin56.fa_assembly.RAST.CDS.917 and bin56.fa_assembly.RAST.CDS.1198 and bin56.fa_assembly.RAST.CDS.1653_mRNA and bin56.fa_assembly.RAST.CDS.1869 and bin56.fa_assembly.RAST.CDS.1219 and bin56.fa_assembly.RAST.CDS.2050 and bin56.fa_assembly.RAST.CDS.1404_mRNA and bin56.fa_assembly.RAST.CDS.1197 and bin56.fa_assembly.RAST.CDS.21 and bin56.fa_assembly.RAST.CDS.20 and bin56.fa_assembly.RAST.CDS.2755 and bin56.fa_assembly.RAST.CDS.2079 and bin56.fa_assembly.RAST.CDS.1790_mRNA and bin56.fa_assembly.RAST.CDS.2041_mRNA and bin56.fa_assembly.RAST.CDS.2651_mRNA and bin56.fa_assembly.RAST.CDS.1201 and bin56.fa_assembly.RAST.CDS.425_mRNA and bin56.fa_assembly.RAST.CDS.2084 and bin56.fa_assembly.RAST.CDS.1679_mRNA and bin56.fa_assembly.RAST.CDS.696_mRNA and bin56.fa_assembly.RAST.CDS.324 and bin56.fa_assembly.RAST.CDS.1372_mRNA and bin56.fa_assembly.RAST.CDS.269 and bin56.fa_assembly.RAST.CDS.821_mRNA and bin56.fa_assembly.RAST.CDS.2652_mRNA and bin56.fa_assembly.RAST.CDS.2085 and bin56.fa_assembly.RAST.CDS.21_mRNA and bin56.fa_assembly.RAST.CDS.82_mRNA and bin56.fa_assembly.RAST.CDS.1872 and bin56.fa_assembly.RAST.CDS.1848_mRNA and bin56.fa_assembly.RAST.CDS.2559_mRNA and bin56.fa_assembly.RAST.CDS.2653 and bin56.fa_assembly.RAST.CDS.2648 and bin56.fa_assembly.RAST.CDS.136 and bin56.fa_assembly.RAST.CDS.1685_mRNA and bin56.fa_assembly.RAST.CDS.1097 and bin56.fa_assembly.RAST.CDS.1198_mRNA and bin56.fa_assembly.RAST.CDS.1506 and bin56.fa_assembly.RAST.CDS.1461 and bin56.fa_assembly.RAST.CDS.1685 and bin56.fa_assembly.RAST.CDS.2078 and bin56.fa_assembly.RAST.CDS.1679 and bin56.fa_assembly.RAST.CDS.1394_mRNA and bin56.fa_assembly.RAST.CDS.1653 and bin56.fa_assembly.RAST.CDS.1506_mRNA and bin56.fa_assembly.RAST.CDS.1457 and bin56.fa_assembly.RAST.CDS.1790 and bin56.fa_assembly.RAST.CDS.2084_mRNA and bin56.fa_assembly.RAST.CDS.1852 and bin56.fa_assembly.RAST.CDS.1848 and bin56.fa_assembly.RAST.CDS.2757 and bin56.fa_assembly.RAST.CDS.312 and bin56.fa_assembly.RAST.CDS.2683 and bin56.fa_assembly.RAST.CDS.917_mRNA and bin56.fa_assembly.RAST.CDS.1457_mRNA and bin56.fa_assembly.RAST.CDS.2647 and bin56.fa_assembly.RAST.CDS.312_mRNA and bin56.fa_assembly.RAST.CDS.2081_mRNA and bin56.fa_assembly.RAST.CDS.248_mRNA and bin56.fa_assembly.RAST.CDS.2082_mRNA and bin56.fa_assembly.RAST.CDS.571 and bin56.fa_assembly.RAST.CDS.2077_mRNA and bin56.fa_assembly.RAST.CDS.1195_mRNA and bin56.fa_assembly.RAST.CDS.2620_mRNA and bin56.fa_assembly.RAST.CDS.1404 and bin56.fa_assembly.RAST.CDS.2086_mRNA and bin56.fa_assembly.RAST.CDS.1461_mRNA and bin56.fa_assembly.RAST.CDS.1495 and bin56.fa_assembly.RAST.CDS.1394 and bin56.fa_assembly.RAST.CDS.161 and bin56.fa_assembly.RAST.CDS.571_mRNA and bin56.fa_assembly.RAST.CDS.863 and bin56.fa_assembly.RAST.CDS.2649_mRNA and bin56.fa_assembly.RAST.CDS.1459 and bin56.fa_assembly.RAST.CDS.2078_mRNA and bin56.fa_assembly.RAST.CDS.2081 and bin56.fa_assembly.RAST.CDS.2335_mRNA and bin56.fa_assembly.RAST.CDS.2082 and bin56.fa_assembly.RAST.CDS.1871 and bin56.fa_assembly.RAST.CDS.2877 and bin56.fa_assembly.RAST.CDS.2652 and bin56.fa_assembly.RAST.CDS.516_mRNA and bin56.fa_assembly.RAST.CDS.2647_mRNA and bin56.fa_assembly.RAST.CDS.8 and bin56.fa_assembly.RAST.CDS.1009_mRNA and bin56.fa_assembly.RAST.CDS.726 and bin56.fa_assembly.RAST.CDS.1460_mRNA and bin56.fa_assembly.RAST.CDS.1515 and bin56.fa_assembly.RAST.CDS.2755_mRNA and bin56.fa_assembly.RAST.CDS.1195 and bin56.fa_assembly.RAST.CDS.2083 and bin56.fa_assembly.RAST.CDS.1097_mRNA and bin56.fa_assembly.RAST.CDS.794_mRNA and bin56.fa_assembly.RAST.CDS.386 and bin56.fa_assembly.RAST.CDS.1459_mRNA and bin56.fa_assembly.RAST.CDS.2683_mRNA and bin56.fa_assembly.RAST.CDS.2654 and bin56.fa_assembly.RAST.CDS.821 and bin56.fa_assembly.RAST.CDS.2086 and bin56.fa_assembly.RAST.CDS.2648_mRNA and bin56.fa_assembly.RAST.CDS.2620 and bin56.fa_assembly.RAST.CDS.1458_mRNA and bin56.fa_assembly.RAST.CDS.1008_mRNA and bin56.fa_assembly.RAST.CDS.269_mRNA and bin56.fa_assembly.RAST.CDS.2878 and bin56.fa_assembly.RAST.CDS.2653_mRNA and bin56.fa_assembly.RAST.CDS.2041 and bin56.fa_assembly.RAST.CDS.2085_mRNA and bin56.fa_assembly.RAST.CDS.863_mRNA and bin56.fa_assembly.RAST.CDS.8_mRNA and bin56.fa_assembly.RAST.CDS.1870 and bin56.fa_assembly.RAST.CDS.249_mRNA and bin56.fa_assembly.RAST.CDS.2877_mRNA and bin56.fa_assembly.RAST.CDS.2559 and bin56.fa_assembly.RAST.CDS.1372 and bin56.fa_assembly.RAST.CDS.426_mRNA and bin56.fa_assembly.RAST.CDS.1515_mRNA and bin56.fa_assembly.RAST.CDS.296 and bin56.fa_assembly.RAST.CDS.1008 and bin56.fa_assembly.RAST.CDS.2050_mRNA and bin56.fa_assembly.RAST.CDS.20_mRNA and bin56.fa_assembly.RAST.CDS.249 and bin56.fa_assembly.RAST.CDS.1009 and bin56.fa_assembly.RAST.CDS.425 and bin56.fa_assembly.RAST.CDS.2080_mRNA and bin56.fa_assembly.RAST.CDS.324_mRNA and bin56.fa_assembly.RAST.CDS.1197_mRNA and bin56.fa_assembly.RAST.CDS.161_mRNA and bin56.fa_assembly.RAST.CDS.2377 and bin56.fa_assembly.RAST.CDS.2878_mRNA and bin56.fa_assembly.RAST.CDS.1196_mRNA and bin56.fa_assembly.RAST.CDS.2654_mRNA and bin56.fa_assembly.RAST.CDS.1460 and bin56.fa_assembly.RAST.CDS.296_mRNA and bin56.fa_assembly.RAST.CDS.2650 and bin56.fa_assembly.RAST.CDS.1899_mRNA and bin56.fa_assembly.RAST.CDS.2649 and bin56.fa_assembly.RAST.CDS.2079_mRNA and bin56.fa_assembly.RAST.CDS.2080 and bin56.fa_assembly.RAST.CDS.2335 and bin56.fa_assembly.RAST.CDS.2077 and bin56.fa_assembly.RAST.CDS.82 and bin56.fa_assembly.RAST.CDS.1196 and bin56.fa_assembly.RAST.CDS.794 and bin56.fa_assembly.RAST.CDS.1899 and bin56.fa_assembly.RAST.CDS.2651 and bin56.fa_assembly.RAST.CDS.426 and bin56.fa_assembly.RAST.CDS.1458 and bin56.fa_assembly.RAST.CDS.2719_mRNA and bin56.fa_assembly.RAST.CDS.696 and bin56.fa_assembly.RAST.CDS.2650_mRNA and bin56.fa_assembly.RAST.CDS.1852_mRNA and bin56.fa_assembly.RAST.CDS.248 and bin56.fa_assembly.RAST.CDS.1495_mRNA and bin56.fa_assembly.RAST.CDS.1219_mRNA and bin56.fa_assembly.RAST.CDS.2719

18. Gly-Leu aminopeptidase, EC 3.4.11.2
   H2O + Gly-Leu ⇌ Glycine + L-Leucine  (cytosol)
   Genes: (bin56.fa_assembly.RAST.CDS.518 and bin56.fa_assembly.RAST.CDS.2074_mRNA and bin56.fa_assembly.RAST.CDS.2074 and bin56.fa_assembly.RAST.CDS.518_mRNA) or (bin56.fa_assembly.RAST.CDS.497_mRNA and bin56.fa_assembly.RAST.CDS.497)

19. aminopeptidase, EC 3.4.13.18
   H2O + Gly-Met ⇌ Glycine + L-Methionine  (cytosol)
   Genes: (bin56.fa_assembly.RAST.CDS.518 and bin56.fa_assembly.RAST.CDS.2074_mRNA and bin56.fa_assembly.RAST.CDS.2074 and bin56.fa_assembly.RAST.CDS.518_mRNA) or (bin56.fa_assembly.RAST.CDS.497_mRNA and bin56.fa_assembly.RAST.CDS.497)

20. methionyl aminopeptidase
   H2O + gly-asn-L ⇌ Glycine + L-Asparagine  (cytosol)
   Genes: (bin56.fa_assembly.RAST.CDS.518 and bin56.fa_assembly.RAST.CDS.2074_mRNA and bin56.fa_assembly.RAST.CDS.2074 and bin56.fa_assembly.RAST.CDS.518_mRNA) or (bin56.fa_assembly.RAST.CDS.497_mRNA and bin56.fa_assembly.RAST.CDS.497)

21. methionyl aminopeptidase
   H2O + H+ + met-L-ala-L ⇌ L-Alanine + L-Methionine  (cytosol)
   Genes: (bin56.fa_assembly.RAST.CDS.518 and bin56.fa_assembly.RAST.CDS.2074_mRNA and bin56.fa_assembly.RAST.CDS.2074 and bin56.fa_assembly.RAST.CDS.518_mRNA) or (bin56.fa_assembly.RAST.CDS.497_mRNA and bin56.fa_assembly.RAST.CDS.497)

22. methionyl aminopeptidase
   H2O + ala-L-Thr-L ⇌ L-Alanine + L-Threonine  (cytosol)
   Genes: (bin56.fa_assembly.RAST.CDS.518 and bin56.fa_assembly.RAST.CDS.2074_mRNA and bin56.fa_assembly.RAST.CDS.2074 and bin56.fa_assembly.RAST.CDS.518_mRNA) or (bin56.fa_assembly.RAST.CDS.497_mRNA and bin56.fa_assembly.RAST.CDS.497)

23. aminopeptidase, EC 3.4.13.18
   H2O + Ala-Gln ⇌ L-Alanine + L-Glutamine  (cytosol)
   Genes: bin56.fa_assembly.RAST.CDS.497_mRNA and bin56.fa_assembly.RAST.CDS.497

24. methionyl aminopeptidase
   H2O + ala-L-glu-L ⇌ L-Glutamate + L-Alanine  (cytosol)
   Genes: (bin56.fa_assembly.RAST.CDS.518 and bin56.fa_assembly.RAST.CDS.2074_mRNA and bin56.fa_assembly.RAST.CDS.2074 and bin56.fa_assembly.RAST.CDS.518_mRNA) or (bin56.fa_assembly.RAST.CDS.497_mRNA and bin56.fa_assembly.RAST.CDS.497)

25. 10-Formyltetrahydrofolate:L-glutamate ligase (ADP-forming), EC 6.3.2.12, 6.3.2.17
   ATP + L-Glutamate + 10-Formyltetrahydrofolate → ADP + Phosphate + H+ + 10-Formyl-THF-L-glutamate  (cytosol)
   Genes: bin56.fa_assembly.RAST.CDS.1055

26. aminopeptidase, EC 3.4.13.18
   H2O + ala-L-asp-L ⇌ L-Alanine + L-Aspartate  (cytosol)
   Genes: (bin56.fa_assembly.RAST.CDS.518 and bin56.fa_assembly.RAST.CDS.2074_mRNA and bin56.fa_assembly.RAST.CDS.2074 and bin56.fa_assembly.RAST.CDS.518_mRNA) or (bin56.fa_assembly.RAST.CDS.497_mRNA and bin56.fa_assembly.RAST.CDS.497)

27. aminopeptidase, EC 3.4.13.18
   H2O + Ala-His ⇌ L-Alanine + L-Histidine  (cytosol)
   Genes: (bin56.fa_assembly.RAST.CDS.518 and bin56.fa_assembly.RAST.CDS.2074_mRNA and bin56.fa_assembly.RAST.CDS.2074 and bin56.fa_assembly.RAST.CDS.518_mRNA) or (bin56.fa_assembly.RAST.CDS.497_mRNA and bin56.fa_assembly.RAST.CDS.497)

28. 5-methyl-3-hydroxy-hexanoyl-ACP hydro-lyase, EC 4.2.1.0
   5-methyl-3-hydroxy-hexanoyl-ACP ⇌ H2O + 5-methyl-trans-hex-2-enoyl-ACP  (cytosol)
   Genes: bin56.fa_assembly.RAST.CDS.157 and bin56.fa_assembly.RAST.CDS.157_mRNA

29. 7-methyl-3-hydroxy-octanoyl-ACP hydro-lyase, EC 4.2.1.0
   7-methyl-3-hydroxy-octanoyl-ACP ⇌ H2O + 7-methyl-trans-oct-2-enoyl-ACP  (cytosol)
   Genes: bin56.fa_assembly.RAST.CDS.157 and bin56.fa_assembly.RAST.CDS.157_mRNA

30. NAD kinase (dTTP), EC 2.7.1.23
   NAD + TTP → NADP + H+ + dTDP  (cytosol)
   Genes: bin56.fa_assembly.RAST.CDS.1062_mRNA and bin56.fa_assembly.RAST.CDS.1062

31. methionyl aminopeptidase
   H2O + gly-pro-L → Glycine + L-Proline  (cytosol)
   Genes: (bin56.fa_assembly.RAST.CDS.518 and bin56.fa_assembly.RAST.CDS.2074_mRNA and bin56.fa_assembly.RAST.CDS.2074 and bin56.fa_assembly.RAST.CDS.518_mRNA) or (bin56.fa_assembly.RAST.CDS.497_mRNA and bin56.fa_assembly.RAST.CDS.497)

32. (S)-2-methylbutanoyl-CoA:oxygen 2,3-oxidoreductase, EC 1.3.99.2
   O2 + 2 2-Methylbutyryl-CoA → 2 H2O + 2 Tiglyl-CoA  (cytosol)
   Genes: bin56.fa_assembly.RAST.CDS.1374_mRNA and bin56.fa_assembly.RAST.CDS.1374

33. FACOAL150(anteiso), EC 6.2.1.3
   ATP + CoA + fa4 → PPi + AMP + fa4coa  (cytosol)
   Genes: bin56.fa_assembly.RAST.CDS.977_mRNA and bin56.fa_assembly.RAST.CDS.348_mRNA and bin56.fa_assembly.RAST.CDS.720 and bin56.fa_assembly.RAST.CDS.336_mRNA and bin56.fa_assembly.RAST.CDS.348 and bin56.fa_assembly.RAST.CDS.336 and bin56.fa_assembly.RAST.CDS.720_mRNA and bin56.fa_assembly.RAST.CDS.977

34. isotetradecanoyl-phosphatidate cytidylyltransferase, EC 2.7.7.41
   CTP + 1,2-diisotetradecanoyl-sn-glycerol 3-phosphate → PPi + H+ + CDP-1,2-diisotetradecanoylglycerol  (cytosol)
   Genes: bin56.fa_assembly.RAST.CDS.2779_mRNA and bin56.fa_assembly.RAST.CDS.2779

35. isotetradecanoyl-CDPdiacylglycerol:sn-glycerol-3-phosphate 3-phosphatidyltransferase, EC 2.7.8.5
   Glycerol-3-phosphate + CDP-1,2-diisotetradecanoylglycerol ⇌ CMP + Diisotetradecanoylphosphatidylglycerophosphate  (cytosol)
   Genes: bin56.fa_assembly.RAST.CDS.1387 and bin56.fa_assembly.RAST.CDS.206_mRNA and bin56.fa_assembly.RAST.CDS.1387_mRNA and bin56.fa_assembly.RAST.CDS.206

36. isoheptadecanoyl-lipoteichoic acid synthesis (n=24), linked, unsubstituted, EC 2.7.8.12
   24 CDPglycerol + Diglucosyl-1,2 diisoheptadecanoylglycerol ⇌ 24 CMP + 24 H+ + Isoheptadecanoyllipoteichoic acid (n=24), linked, unsubstituted  (cytosol)
   Genes: bin56.fa_assembly.RAST.CDS.2427 and bin56.fa_assembly.RAST.CDS.1802 and bin56.fa_assembly.RAST.CDS.513 and bin56.fa_assembly.RAST.CDS.2427_mRNA and bin56.fa_assembly.RAST.CDS.513_mRNA and bin56.fa_assembly.RAST.CDS.1802_mRNA

37. Acetyl-CoA:carbon-dioxide ligase (ADP-forming), EC 6.4.1.2
   Acetyl-CoA + Carboxybiotin-carboxyl-carrier protein → Malonyl-CoA + Holo-[carboxylase]  (cytosol)
   Genes: bin56.fa_assembly.RAST.CDS.155 and bin56.fa_assembly.RAST.CDS.1334 and bin56.fa_assembly.RAST.CDS.155_mRNA and bin56.fa_assembly.RAST.CDS.481

38. stearoyl-lipoteichoic acid synthesis (n=24), linked, unsubstituted, EC 2.7.8.12
   24 CDPglycerol + Diglucosyl-1,2 distearoylglycerol ⇌ 24 CMP + 24 H+ + Stearoyllipoteichoic acid (n=24), linked, unsubstituted  (cytosol)
   Genes: bin56.fa_assembly.RAST.CDS.2427 and bin56.fa_assembly.RAST.CDS.1802 and bin56.fa_assembly.RAST.CDS.513 and bin56.fa_assembly.RAST.CDS.2427_mRNA and bin56.fa_assembly.RAST.CDS.513_mRNA and bin56.fa_assembly.RAST.CDS.1802_mRNA

39. 11-methyl-3-hydroxy-dodecanoyl-ACP hydro-lyase, EC 4.2.1.0
   11-methyl-3-hydroxy-dodecanoyl-ACP ⇌ H2O + 11-methyl-trans-dodec-2-enoyl-ACP  (cytosol)
   Genes: bin56.fa_assembly.RAST.CDS.157 and bin56.fa_assembly.RAST.CDS.157_mRNA

40. 14-methyl-3-hydroxy-hexa-decanoyl-ACP hydro-lyase, EC 4.2.1.0
   14-methyl-3-hydroxy-hexa-decanoyl-ACP ⇌ H2O + 14-methyl-trans-hexa-dec-2-enoyl-ACP  (cytosol)
   Genes: bin56.fa_assembly.RAST.CDS.157 and bin56.fa_assembly.RAST.CDS.157_mRNA

41. aldehyde dehydrogenase (aminoacetaldehyde, NAD)
   H2O + NAD + Aminoacetaldehyde → NADH + Glycine + 2 H+  (cytosol)
   Genes: bin56.fa_assembly.RAST.CDS.340_mRNA and bin56.fa_assembly.RAST.CDS.340

42. aminopeptidase, EC 3.4.13.18
   H2O + Ala-Leu → L-Alanine + L-Leucine  (cytosol)
   Genes: (bin56.fa_assembly.RAST.CDS.518 and bin56.fa_assembly.RAST.CDS.2074_mRNA and bin56.fa_assembly.RAST.CDS.2074 and bin56.fa_assembly.RAST.CDS.518_mRNA) or (bin56.fa_assembly.RAST.CDS.497_mRNA and bin56.fa_assembly.RAST.CDS.497)

43. isotetradecanoyl-lipoteichoic acid synthesis (n=24), linked, unsubstituted, EC 2.7.8.12
   24 CDPglycerol + Diglucosyl-1,2 diisotetradecanoylglycerol ⇌ 24 CMP + 24 H+ + Isotetradecanoyllipoteichoic acid (n=24), linked, unsubstituted  (cytosol)
   Genes: bin56.fa_assembly.RAST.CDS.2427 and bin56.fa_assembly.RAST.CDS.1802 and bin56.fa_assembly.RAST.CDS.513 and bin56.fa_assembly.RAST.CDS.2427_mRNA and bin56.fa_assembly.RAST.CDS.513_mRNA and bin56.fa_assembly.RAST.CDS.1802_mRNA

44. 15-methyl-3-hydroxy-hexa-decanoyl-ACP hydro-lyase, EC 4.2.1.0
   15-methyl-3-hydroxy-hexa-decanoyl-ACP ⇌ H2O + 15-methyl-trans-hexa-dec-2-enoyl-ACP  (cytosol)
   Genes: bin56.fa_assembly.RAST.CDS.157 and bin56.fa_assembly.RAST.CDS.157_mRNA

45. FACOAL170(anteiso), EC 6.2.1.3
   ATP + CoA + fa12 → PPi + AMP + fa12coa  (cytosol)
   Genes: bin56.fa_assembly.RAST.CDS.977_mRNA and bin56.fa_assembly.RAST.CDS.348_mRNA and bin56.fa_assembly.RAST.CDS.720 and bin56.fa_assembly.RAST.CDS.336_mRNA and bin56.fa_assembly.RAST.CDS.348 and bin56.fa_assembly.RAST.CDS.336 and bin56.fa_assembly.RAST.CDS.720_mRNA and bin56.fa_assembly.RAST.CDS.977

46. dTDP-6-deoxy-L-mannose:NADP+ 4-oxidoreductase, EC 1.1.1.133
   NADP + GDP-L-rhamnose ⇌ NADPH + H+ + GDP-4-oxo-L-rhamnose  (cytosol)
   Genes: bin56.fa_assembly.RAST.CDS.153 and bin56.fa_assembly.RAST.CDS.153_mRNA

47. anteisopentadecanoyl-phosphatidate cytidylyltransferase, EC 2.7.7.41
   CTP + 1,2-dianteisopentadecanoyl-sn-glycerol 3-phosphate → PPi + H+ + CDP-1,2-dianteisopentadecanoylglycerol  (cytosol)
   Genes: bin56.fa_assembly.RAST.CDS.2779_mRNA and bin56.fa_assembly.RAST.CDS.2779

48. anteisopentadecanoyl-CDPdiacylglycerol:sn-glycerol-3-phosphate 3-phosphatidyltransferase, EC 2.7.8.5
   Glycerol-3-phosphate + CDP-1,2-dianteisopentadecanoylglycerol ⇌ CMP + Dianteisopentadecanoylphosphatidylglycerophosphate  (cytosol)
   Genes: bin56.fa_assembly.RAST.CDS.1387 and bin56.fa_assembly.RAST.CDS.206_mRNA and bin56.fa_assembly.RAST.CDS.1387_mRNA and bin56.fa_assembly.RAST.CDS.206

49. acyl-CoA dehydrogenase (decanoyl-CoA)
   NADH + H+ + (2E)-Decenoyl-CoA → NAD + Decanoyl-CoA  (cytosol)
   Genes: bin56.fa_assembly.RAST.CDS.1374_mRNA and bin56.fa_assembly.RAST.CDS.1374

50. anteisoheptadecanoyl-phosphatidate cytidylyltransferase, EC 2.7.7.41
   CTP + 1,2-dianteisoheptadecanoyl-sn-glycerol 3-phosphate → PPi + H+ + CDP-1,2-dianteisoheptadecanoylglycerol  (cytosol)
   Genes: bin56.fa_assembly.RAST.CDS.2779_mRNA and bin56.fa_assembly.RAST.CDS.2779

51. anteisoheptadecanoyl-CDPdiacylglycerol:sn-glycerol-3-phosphate 3-phosphatidyltransferase, EC 2.7.8.5
   Glycerol-3-phosphate + CDP-1,2-dianteisoheptadecanoylglycerol ⇌ CMP + Dianteisoheptadecanoylphosphatidylglycerophosphate  (cytosol)
   Genes: bin56.fa_assembly.RAST.CDS.1387 and bin56.fa_assembly.RAST.CDS.206_mRNA and bin56.fa_assembly.RAST.CDS.1387_mRNA and bin56.fa_assembly.RAST.CDS.206

52. 10-methyl-3-hydroxy-dodecanoyl-ACP hydro-lyase, EC 4.2.1.0
   10-methyl-3-hydroxy-dodecanoyl-ACP ⇌ H2O + 10-methyl-trans-dodec-2-enoyl-ACP  (cytosol)
   Genes: bin56.fa_assembly.RAST.CDS.157 and bin56.fa_assembly.RAST.CDS.157_mRNA

53. 3-Oxooctodecanoyl-ACP:malonyl-[acyl-carrier-protein] C-acyltransferase (decarboxylating), EC 2.3.1.0
   hexadecanoyl-acp + Malonyl-acyl-carrierprotein- → CO2 + ACP + 3-Oxooctodecanoyl-ACP  (cytosol)
   Genes: bin56.fa_assembly.RAST.CDS.159 and bin56.fa_assembly.RAST.CDS.159_mRNA and bin56.fa_assembly.RAST.CDS.2146 and bin56.fa_assembly.RAST.CDS.2146_mRNA

54. 3-Hydroxyoctodecanoyl-ACP:NADP+ oxidoreductase, EC 1.1.1.0
   NADPH + H+ + 3-Oxooctodecanoyl-ACP ⇌ NADP + 3-Hydroxyoctodecanoyl-ACP  (cytosol)
   Genes: bin56.fa_assembly.RAST.CDS.2147

55. trans-Octodec-2-enoyl-ACP hydro-lyase, EC 4.2.1.0
   3-Hydroxyoctodecanoyl-ACP ⇌ H2O + trans-Octodec-2-enoyl-ACP  (cytosol)
   Genes: bin56.fa_assembly.RAST.CDS.157 and bin56.fa_assembly.RAST.CDS.157_mRNA

56. anteisopentadecanoyl-lipoteichoic acid synthesis (n=24), linked, unsubstituted, EC 2.7.8.12
   24 CDPglycerol + Diglucosyl-1,2 dianteisopentadecanoylglycerol ⇌ 24 CMP + 24 H+ + Anteisopentadecanoyllipoteichoic acid (n=24), linked, unsubstituted  (cytosol)
   Genes: bin56.fa_assembly.RAST.CDS.2427 and bin56.fa_assembly.RAST.CDS.1802 and bin56.fa_assembly.RAST.CDS.513 and bin56.fa_assembly.RAST.CDS.2427_mRNA and bin56.fa_assembly.RAST.CDS.513_mRNA and bin56.fa_assembly.RAST.CDS.1802_mRNA

57. anteisoheptadecanoyl-lipoteichoic acid synthesis (n=24), linked, unsubstituted, EC 2.7.8.12
   24 CDPglycerol + Diglucosyl-1,2 dianteisoheptadecanoylglycerol ⇌ 24 CMP + 24 H+ + Anteisoheptadecanoyllipoteichoic acid (n=24), linked, unsubstituted  (cytosol)
   Genes: bin56.fa_assembly.RAST.CDS.2427 and bin56.fa_assembly.RAST.CDS.1802 and bin56.fa_assembly.RAST.CDS.513 and bin56.fa_assembly.RAST.CDS.2427_mRNA and bin56.fa_assembly.RAST.CDS.513_mRNA and bin56.fa_assembly.RAST.CDS.1802_mRNA

58. DNA synthesis
   0.516638 dATP + 0.516638 dGTP + 0.516638 dCTP + 0.516638 TTP → DNA + 2.06655 PPi  (cytosol)
   Genes: bin56.fa_assembly.RAST.CDS.2117_mRNA and bin56.fa_assembly.RAST.CDS.1699 and bin56.fa_assembly.RAST.CDS.601_mRNA and bin56.fa_assembly.RAST.CDS.1538 and bin56.fa_assembly.RAST.CDS.771 and bin56.fa_assembly.RAST.CDS.791 and bin56.fa_assembly.RAST.CDS.466 and bin56.fa_assembly.RAST.CDS.2034 and bin56.fa_assembly.RAST.CDS.601 and bin56.fa_assembly.RAST.CDS.449_mRNA and bin56.fa_assembly.RAST.CDS.2784 and bin56.fa_assembly.RAST.CDS.771_mRNA and bin56.fa_assembly.RAST.CDS.2783_mRNA and bin56.fa_assembly.RAST.CDS.26 and bin56.fa_assembly.RAST.CDS.1153 and bin56.fa_assembly.RAST.CDS.440 and bin56.fa_assembly.RAST.CDS.2565 and bin56.fa_assembly.RAST.CDS.449 and bin56.fa_assembly.RAST.CDS.1366 and bin56.fa_assembly.RAST.CDS.1398_mRNA and bin56.fa_assembly.RAST.CDS.2565_mRNA and bin56.fa_assembly.RAST.CDS.600_mRNA and bin56.fa_assembly.RAST.CDS.272 and bin56.fa_assembly.RAST.CDS.1402_mRNA and bin56.fa_assembly.RAST.CDS.466_mRNA and bin56.fa_assembly.RAST.CDS.1955_mRNA and bin56.fa_assembly.RAST.CDS.1401 and bin56.fa_assembly.RAST.CDS.2784_mRNA and bin56.fa_assembly.RAST.CDS.2785_mRNA and bin56.fa_assembly.RAST.CDS.2783 and bin56.fa_assembly.RAST.CDS.1153_mRNA and bin56.fa_assembly.RAST.CDS.1378_mRNA and bin56.fa_assembly.RAST.CDS.600 and bin56.fa_assembly.RAST.CDS.2117 and bin56.fa_assembly.RAST.CDS.1366_mRNA and bin56.fa_assembly.RAST.CDS.1537_mRNA and bin56.fa_assembly.RAST.CDS.1402 and bin56.fa_assembly.RAST.CDS.1699_mRNA and bin56.fa_assembly.RAST.CDS.272_mRNA and bin56.fa_assembly.RAST.CDS.1378 and bin56.fa_assembly.RAST.CDS.1955 and bin56.fa_assembly.RAST.CDS.1538_mRNA and bin56.fa_assembly.RAST.CDS.440_mRNA and bin56.fa_assembly.RAST.CDS.1398 and bin56.fa_assembly.RAST.CDS.2785 and bin56.fa_assembly.RAST.CDS.2034_mRNA and bin56.fa_assembly.RAST.CDS.1401_mRNA and bin56.fa_assembly.RAST.CDS.1537 and bin56.fa_assembly.RAST.CDS.791_mRNA and bin56.fa_assembly.RAST.CDS.26_mRNA

59. FACOAL140(ISO), EC 6.2.1.3
   ATP + CoA + fa1 → PPi + AMP + fa1coa  (cytosol)
   Genes: bin56.fa_assembly.RAST.CDS.977_mRNA and bin56.fa_assembly.RAST.CDS.348_mRNA and bin56.fa_assembly.RAST.CDS.720 and bin56.fa_assembly.RAST.CDS.336_mRNA and bin56.fa_assembly.RAST.CDS.348 and bin56.fa_assembly.RAST.CDS.336 and bin56.fa_assembly.RAST.CDS.720_mRNA and bin56.fa_assembly.RAST.CDS.977

60. beta-glucosidase (methyl-alpha-D-glucoside), EC 3.2.1.21
   H2O + alpha-Methyl-D-glucoside ⇌ D-Glucose + Methanol  (cytosol)
   Genes: bin56.fa_assembly.RAST.CDS.2786 and bin56.fa_assembly.RAST.CDS.2786_mRNA and bin56.fa_assembly.RAST.CDS.1664_mRNA and bin56.fa_assembly.RAST.CDS.1664

61. beta-glucosidase, EC 3.2.1.21
   H2O + beta-Methylglucoside ⇌ D-Glucose + Methanol  (cytosol)
   Genes: bin56.fa_assembly.RAST.CDS.2786 and bin56.fa_assembly.RAST.CDS.2786_mRNA and bin56.fa_assembly.RAST.CDS.1664_mRNA and bin56.fa_assembly.RAST.CDS.1664

62. FACOAL170(ISO), EC 6.2.1.3
   ATP + CoA + fa11 → PPi + AMP + fa11coa  (cytosol)
   Genes: bin56.fa_assembly.RAST.CDS.977_mRNA and bin56.fa_assembly.RAST.CDS.348_mRNA and bin56.fa_assembly.RAST.CDS.720 and bin56.fa_assembly.RAST.CDS.336_mRNA and bin56.fa_assembly.RAST.CDS.348 and bin56.fa_assembly.RAST.CDS.336 and bin56.fa_assembly.RAST.CDS.720_mRNA and bin56.fa_assembly.RAST.CDS.977

63. isopentadecanoyl-lipoteichoic acid synthesis (n=24), linked, unsubstituted, EC 2.7.8.12
   24 CDPglycerol + Diglucosyl-1,2 diisopentadecanoylglycerol ⇌ 24 CMP + 24 H+ + Isopentadecanoyllipoteichoic acid (n=24), linked, unsubstituted  (cytosol)
   Genes: bin56.fa_assembly.RAST.CDS.2427 and bin56.fa_assembly.RAST.CDS.1802 and bin56.fa_assembly.RAST.CDS.513 and bin56.fa_assembly.RAST.CDS.2427_mRNA and bin56.fa_assembly.RAST.CDS.513_mRNA and bin56.fa_assembly.RAST.CDS.1802_mRNA

64. 4-methyl-3-hydroxy-hexanoyl-ACP hydro-lyase, EC 4.2.1.0
   4-methyl-3-hydroxy-hexanoyl-ACP ⇌ H2O + 4-methyl-trans-hex-2-enoyl-ACP  (cytosol)
   Genes: bin56.fa_assembly.RAST.CDS.157 and bin56.fa_assembly.RAST.CDS.157_mRNA

65. FACOAL150(ISO), EC 6.2.1.3
   ATP + CoA + fa3 → PPi + AMP + fa3coa  (cytosol)
   Genes: bin56.fa_assembly.RAST.CDS.977_mRNA and bin56.fa_assembly.RAST.CDS.348_mRNA and bin56.fa_assembly.RAST.CDS.720 and bin56.fa_assembly.RAST.CDS.336_mRNA and bin56.fa_assembly.RAST.CDS.348 and bin56.fa_assembly.RAST.CDS.336 and bin56.fa_assembly.RAST.CDS.720_mRNA and bin56.fa_assembly.RAST.CDS.977

66. isopentadecanoyl-phosphatidate cytidylyltransferase, EC 2.7.7.41
   CTP + 1,2-diisopentadecanoyl-sn-glycerol 3-phosphate → PPi + H+ + CDP-1,2-diisopentadecanoylglycerol  (cytosol)
   Genes: bin56.fa_assembly.RAST.CDS.2779_mRNA and bin56.fa_assembly.RAST.CDS.2779

67. isopentadecanoyl-CDPdiacylglycerol:sn-glycerol-3-phosphate 3-phosphatidyltransferase, EC 2.7.8.5
   Glycerol-3-phosphate + CDP-1,2-diisopentadecanoylglycerol ⇌ CMP + Diisopentadecanoylphosphatidylglycerophosphate  (cytosol)
   Genes: bin56.fa_assembly.RAST.CDS.1387 and bin56.fa_assembly.RAST.CDS.206_mRNA and bin56.fa_assembly.RAST.CDS.1387_mRNA and bin56.fa_assembly.RAST.CDS.206

68. 6-phospho-beta-D-glucosyl-(1->4)-D-glucose 6-phosphoglucohydrolase, EC 3.2.1.86
   H2O + cellobiose 6-phoshate → D-Glucose + D-glucose-6-phosphate  (cytosol)
   Genes: bin56.fa_assembly.RAST.CDS.527_mRNA and bin56.fa_assembly.RAST.CDS.527 and bin56.fa_assembly.RAST.CDS.2661 and bin56.fa_assembly.RAST.CDS.2661_mRNA

69. myristoyl-lipoteichoic acid synthesis (n=24), linked, unsubstituted, EC 2.7.8.12
   24 CDPglycerol + Diglucosyl-1,2 dimyristoylglycerol ⇌ 24 CMP + 24 H+ + Myristoyllipoteichoic acid (n=24), linked, unsubstituted  (cytosol)
   Genes: bin56.fa_assembly.RAST.CDS.2427 and bin56.fa_assembly.RAST.CDS.1802 and bin56.fa_assembly.RAST.CDS.513 and bin56.fa_assembly.RAST.CDS.2427_mRNA and bin56.fa_assembly.RAST.CDS.513_mRNA and bin56.fa_assembly.RAST.CDS.1802_mRNA

70. 1,4-alpha-glucan-branching enzyme
   Phosphate + Glycogen ⇌ Glucose-1-phosphate + glycogen(n-1)  (cytosol)
   Genes: bin56.fa_assembly.RAST.CDS.204 and bin56.fa_assembly.RAST.CDS.204_mRNA

71. CDP-glycerol:poly(glycerophosphate) glycerophosphotransferase, EC 2.7.8.12
   45 CDPglycerol + N-Acetyl-beta-D-mannosaminyl-1,4-N-acetyl-D- glucosaminyldiphosphoundecaprenol ⇌ 45 CMP + 45 H+ + Prenol-45n teichoic acid  (cytosol)
   Genes: bin56.fa_assembly.RAST.CDS.2427 and bin56.fa_assembly.RAST.CDS.1802 and bin56.fa_assembly.RAST.CDS.513 and bin56.fa_assembly.RAST.CDS.2428 and bin56.fa_assembly.RAST.CDS.2427_mRNA and bin56.fa_assembly.RAST.CDS.2428_mRNA and bin56.fa_assembly.RAST.CDS.513_mRNA and bin56.fa_assembly.RAST.CDS.1802_mRNA

72. mRNA synthesis
   0.524496 ATP + 0.644609 GTP + 0.400378 CTP + 0.432409 UTP → mRNA + 2.00189 PPi  (cytosol)
   Genes: bin56.fa_assembly.RAST.CDS.2567 and bin56.fa_assembly.RAST.CDS.1496 and bin56.fa_assembly.RAST.CDS.2566 and bin56.fa_assembly.RAST.CDS.1811_mRNA and bin56.fa_assembly.RAST.CDS.2566_mRNA and bin56.fa_assembly.RAST.CDS.1536_mRNA and bin56.fa_assembly.RAST.CDS.2623_mRNA and bin56.fa_assembly.RAST.CDS.2623 and bin56.fa_assembly.RAST.CDS.1193 and bin56.fa_assembly.RAST.CDS.441_mRNA and bin56.fa_assembly.RAST.CDS.1496_mRNA and bin56.fa_assembly.RAST.CDS.1536 and bin56.fa_assembly.RAST.CDS.1193_mRNA and bin56.fa_assembly.RAST.CDS.1811 and bin56.fa_assembly.RAST.CDS.2567_mRNA and bin56.fa_assembly.RAST.CDS.441

73. acyl-CoA dehydrogenase (dodecanoyl-CoA)
   NADH + H+ + (2E)-Dodecenoyl-CoA → NAD + Lauroyl-CoA  (cytosol)
   Genes: bin56.fa_assembly.RAST.CDS.1374_mRNA and bin56.fa_assembly.RAST.CDS.1374

74. palmitoyl-lipoteichoic acid synthesis (n=24), linked, unsubstituted, EC 2.7.8.12
   24 CDPglycerol + Diglucosyl-1,2 dipalmitoylglycerol ⇌ 24 CMP + 24 H+ + Palmitoyllipoteichoic acid (n=24), linked, unsubstituted  (cytosol)
   Genes: bin56.fa_assembly.RAST.CDS.2427 and bin56.fa_assembly.RAST.CDS.1802 and bin56.fa_assembly.RAST.CDS.513 and bin56.fa_assembly.RAST.CDS.2427_mRNA and bin56.fa_assembly.RAST.CDS.513_mRNA and bin56.fa_assembly.RAST.CDS.1802_mRNA

75. Cystathionine L-homocysteine-lyase (deaminating), EC 4.4.1.8
   H2O + Cystathionine → NH3 + Pyruvate + Homocysteine  (cytosol)
   Genes: bin56.fa_assembly.RAST.CDS.1888 and bin56.fa_assembly.RAST.CDS.1888_mRNA

76. isoheptadecanoyl-phosphatidate cytidylyltransferase, EC 2.7.7.41
   CTP + 1,2-diisoheptadecanoyl-sn-glycerol 3-phosphate → PPi + H+ + CDP-1,2-diisoheptadecanoylglycerol  (cytosol)
   Genes: bin56.fa_assembly.RAST.CDS.2779_mRNA and bin56.fa_assembly.RAST.CDS.2779

77. isoheptadecanoyl-CDPdiacylglycerol:sn-glycerol-3-phosphate 3-phosphatidyltransferase, EC 2.7.8.5
   Glycerol-3-phosphate + CDP-1,2-diisoheptadecanoylglycerol ⇌ CMP + Diisoheptadecanoylphosphatidylglycerophosphate  (cytosol)
   Genes: bin56.fa_assembly.RAST.CDS.1387 and bin56.fa_assembly.RAST.CDS.206_mRNA and bin56.fa_assembly.RAST.CDS.1387_mRNA and bin56.fa_assembly.RAST.CDS.206

78. trans,trans,cis-geranylgeranyl-diphosphate:isopentenyl-diphosphategeranylgeranylcistransferase, EC 2.5.1.31, 2.5.1.-
   Isopentenyldiphosphate + trans,trans,cis-Geranylgeranyl diphosphate → PPi + H+ + ditrans,dicis-Pentaprenyl diphosphate  (cytosol)
   Genes: bin56.fa_assembly.RAST.CDS.693 and bin56.fa_assembly.RAST.CDS.693_mRNA

79. ditrans,dicis-pentaprenyl-diphosphate:isopentenyl-diphosphatepentaprenylcistransferase, EC 2.5.1.31, 2.5.1.-
   Isopentenyldiphosphate + ditrans,dicis-Pentaprenyl diphosphate → PPi + H+ + ditrans,tricis-Hexaprenyl diphosphate  (cytosol)
   Genes: bin56.fa_assembly.RAST.CDS.693 and bin56.fa_assembly.RAST.CDS.693_mRNA

80. ditrans,tricis-hexaprenyl-diphosphate:isopentenyl-diphosphatehexaprenylcistransferase, EC 2.5.1.31, 2.5.1.-
   Isopentenyldiphosphate + ditrans,tricis-Hexaprenyl diphosphate → PPi + H+ + ditrans,tetracis-Heptaprenyl diphosphate  (cytosol)
   Genes: bin56.fa_assembly.RAST.CDS.693 and bin56.fa_assembly.RAST.CDS.693_mRNA

81. ditrans,tetracis-heptaprenyl-diphosphate:isopentenyl-diphosphateheptaprenylcistransferase, EC 2.5.1.31, 2.5.1.-
   Isopentenyldiphosphate + ditrans,tetracis-Heptaprenyl diphosphate → PPi + H+ + ditrans,pentacis-Octaprenyl diphosphate  (cytosol)
   Genes: bin56.fa_assembly.RAST.CDS.693 and bin56.fa_assembly.RAST.CDS.693_mRNA

82. ditrans,pentacis-octaprenyl-diphosphate:isopentenyl-diphosphateoctaprenylcistransferase, EC 2.5.1.31, 2.5.1.-
   Isopentenyldiphosphate + ditrans,pentacis-Octaprenyl diphosphate → PPi + H+ + ditrans,hexacis-Nonaprenyl diphosphate  (cytosol)
   Genes: bin56.fa_assembly.RAST.CDS.693 and bin56.fa_assembly.RAST.CDS.693_mRNA

83. ditrans,hexacis-nonaprenyl-diphosphate:isopentenyl-diphosphatenonaprenylcistransferase, EC 2.5.1.31, 2.5.1.-
   Isopentenyldiphosphate + ditrans,hexacis-Nonaprenyl diphosphate → PPi + H+ + all trans Decaprenyl diphosphate  (cytosol)
   Genes: bin56.fa_assembly.RAST.CDS.693 and bin56.fa_assembly.RAST.CDS.693_mRNA

84. di-trans,poly-cis-decaprenyl-diphosphate:isopentenyl-diphosphate undecaprenylcistransferase, EC 2.5.1.31, 2.5.1.-
   Isopentenyldiphosphate + all trans Decaprenyl diphosphate → PPi + H+ + Bactoprenyl diphosphate  (cytosol)
   Genes: bin56.fa_assembly.RAST.CDS.693 and bin56.fa_assembly.RAST.CDS.693_mRNA

85. rxn04132
   H2O + 5-Hydroxyisourate → CO2 + H+ + (R)-Allantoin  (cytosol)

86. rxn04133
   H2O + 5-Hydroxyisourate → CO2 + H+ + Allantoin  (cytosol)

87. RXN-13329
   NH3 + Glyoxalate → H2O + Iminoglycine  (cytosol)

88. rxn12008, EC 2.5.1.-
   Isopentenyldiphosphate + all-trans-Heptaprenyl diphosphate → Farnesylfarnesylgeraniol + PPi + H+  (cytosol)

89. stearoyl-cardiolipin synthase
   2 Phosphatidylglycerol dioctadecanoyl → Glycerol + Stearoylcardiolipin (B. subtilis)  (cytosol)

90. Hexadecanoyl-[acyl-carrier protein]:malonyl-CoA  C-acyltransferase
   NADH + H+ + Hexadecenoyl-ACP → NAD + Palmitoyl-ACP  (cytosol)

91. KAS_HP2
   NADPH + H+ + Malonyl-acyl-carrierprotein- + Palmitoyl-ACP → NADP + CO2 + ACP + R-3-Hydroxyoctadecanoyl-acyl-carrierprotein-  (cytosol)

92. 3-(indol-3-yl)pyruvate:ferredoxin oxidoreductase (decarboxylating,CoA-indole-acetylating), EC 1.2.7.8
   CoA + Indolepyruvate + Oxidizedferredoxin ⇌ CO2 + S-2-(Indol-3-yl)acetyl-CoA + Reducedferredoxin  (cytosol)
   Genes: bin56.fa_assembly.RAST.CDS.419_mRNA and bin56.fa_assembly.RAST.CDS.1080 and bin56.fa_assembly.RAST.CDS.419 and bin56.fa_assembly.RAST.CDS.1080_mRNA

93. hydrogen:ferredoxin oxidoreductase, EC 1.12.99.-, 1.12.7.2
   2 H+ + 2 Reducedferredoxin ⇌ 2 Oxidizedferredoxin + H2  (cytosol)
   Genes: bin56.fa_assembly.RAST.CDS.2320_mRNA and bin56.fa_assembly.RAST.CDS.2320

Genes: bin56.fa_assembly.RAST.CDS.977_mRNA, bin56.fa_assembly.RAST.CDS.348_mRNA, bin56.fa_assembly.RAST.CDS.720, bin56.fa_assembly.RAST.CDS.336_mRNA, bin56.fa_assembly.RAST.CDS.348, bin56.fa_assembly.RAST.CDS.336, bin56.fa_assembly.RAST.CDS.720_mRNA, bin56.fa_assembly.RAST.CDS.977, bin56.fa_assembly.RAST.CDS.2427, bin56.fa_assembly.RAST.CDS.1802, bin56.fa_assembly.RAST.CDS.513, bin56.fa_assembly.RAST.CDS.2427_mRNA, bin56.fa_assembly.RAST.CDS.513_mRNA, bin56.fa_assembly.RAST.CDS.1802_mRNA, bin56.fa_assembly.RAST.CDS.1264, bin56.fa_assembly.RAST.CDS.404_mRNA, bin56.fa_assembly.RAST.CDS.1264_mRNA, bin56.fa_assembly.RAST.CDS.404, bin56.fa_assembly.RAST.CDS.2148_mRNA, bin56.fa_assembly.RAST.CDS.2148, bin56.fa_assembly.RAST.CDS.1055, bin56.fa_assembly.RAST.CDS.1387, bin56.fa_assembly.RAST.CDS.206_mRNA, bin56.fa_assembly.RAST.CDS.1387_mRNA, bin56.fa_assembly.RAST.CDS.206, bin56.fa_assembly.RAST.CDS.2779_mRNA, bin56.fa_assembly.RAST.CDS.2779, bin56.fa_assembly.RAST.CDS.518, bin56.fa_assembly.RAST.CDS.2074_mRNA, bin56.fa_assembly.RAST.CDS.2074, bin56.fa_assembly.RAST.CDS.518_mRNA, bin56.fa_assembly.RAST.CDS.497_mRNA, bin56.fa_assembly.RAST.CDS.497, bin56.fa_assembly.RAST.CDS.157, bin56.fa_assembly.RAST.CDS.157_mRNA, bin56.fa_assembly.RAST.CDS.1062_mRNA, bin56.fa_assembly.RAST.CDS.1062, bin56.fa_assembly.RAST.CDS.1374_mRNA, bin56.fa_assembly.RAST.CDS.1374, bin56.fa_assembly.RAST.CDS.2147, bin56.fa_assembly.RAST.CDS.693, bin56.fa_assembly.RAST.CDS.693_mRNA, bin56.fa_assembly.RAST.CDS.155, bin56.fa_assembly.RAST.CDS.1334, bin56.fa_assembly.RAST.CDS.155_mRNA, bin56.fa_assembly.RAST.CDS.481, bin56.fa_assembly.RAST.CDS.340_mRNA, bin56.fa_assembly.RAST.CDS.340, bin56.fa_assembly.RAST.CDS.2843_mRNA, bin56.fa_assembly.RAST.CDS.569, bin56.fa_assembly.RAST.CDS.569_mRNA, bin56.fa_assembly.RAST.CDS.2843, bin56.fa_assembly.RAST.CDS.2757_mRNA, bin56.fa_assembly.RAST.CDS.516, bin56.fa_assembly.RAST.CDS.917, bin56.fa_assembly.RAST.CDS.1198, bin56.fa_assembly.RAST.CDS.1653_mRNA, bin56.fa_assembly.RAST.CDS.1869, bin56.fa_assembly.RAST.CDS.1219, bin56.fa_assembly.RAST.CDS.2050, bin56.fa_assembly.RAST.CDS.1404_mRNA, bin56.fa_assembly.RAST.CDS.1197, bin56.fa_assembly.RAST.CDS.21, bin56.fa_assembly.RAST.CDS.20, bin56.fa_assembly.RAST.CDS.2755, bin56.fa_assembly.RAST.CDS.2079, bin56.fa_assembly.RAST.CDS.1790_mRNA, bin56.fa_assembly.RAST.CDS.2041_mRNA, bin56.fa_assembly.RAST.CDS.2651_mRNA, bin56.fa_assembly.RAST.CDS.1201, bin56.fa_assembly.RAST.CDS.425_mRNA, bin56.fa_assembly.RAST.CDS.2084, bin56.fa_assembly.RAST.CDS.1679_mRNA, bin56.fa_assembly.RAST.CDS.696_mRNA, bin56.fa_assembly.RAST.CDS.324, bin56.fa_assembly.RAST.CDS.1372_mRNA, bin56.fa_assembly.RAST.CDS.269, bin56.fa_assembly.RAST.CDS.821_mRNA, bin56.fa_assembly.RAST.CDS.2652_mRNA, bin56.fa_assembly.RAST.CDS.2085, bin56.fa_assembly.RAST.CDS.21_mRNA, bin56.fa_assembly.RAST.CDS.82_mRNA, bin56.fa_assembly.RAST.CDS.1872, bin56.fa_assembly.RAST.CDS.1848_mRNA, bin56.fa_assembly.RAST.CDS.2559_mRNA, bin56.fa_assembly.RAST.CDS.2653, bin56.fa_assembly.RAST.CDS.2648, bin56.fa_assembly.RAST.CDS.136, bin56.fa_assembly.RAST.CDS.1685_mRNA, bin56.fa_assembly.RAST.CDS.1097, bin56.fa_assembly.RAST.CDS.1198_mRNA, bin56.fa_assembly.RAST.CDS.1506, bin56.fa_assembly.RAST.CDS.1461, bin56.fa_assembly.RAST.CDS.1685, bin56.fa_assembly.RAST.CDS.2078, bin56.fa_assembly.RAST.CDS.1679, bin56.fa_assembly.RAST.CDS.1394_mRNA, bin56.fa_assembly.RAST.CDS.1653, bin56.fa_assembly.RAST.CDS.1506_mRNA, bin56.fa_assembly.RAST.CDS.1457, bin56.fa_assembly.RAST.CDS.1790, bin56.fa_assembly.RAST.CDS.2084_mRNA, bin56.fa_assembly.RAST.CDS.1852, bin56.fa_assembly.RAST.CDS.1848, bin56.fa_assembly.RAST.CDS.2757, bin56.fa_assembly.RAST.CDS.312, bin56.fa_assembly.RAST.CDS.2683, bin56.fa_assembly.RAST.CDS.917_mRNA, bin56.fa_assembly.RAST.CDS.1457_mRNA, bin56.fa_assembly.RAST.CDS.2647, bin56.fa_assembly.RAST.CDS.312_mRNA, bin56.fa_assembly.RAST.CDS.2081_mRNA, bin56.fa_assembly.RAST.CDS.248_mRNA, bin56.fa_assembly.RAST.CDS.2082_mRNA, bin56.fa_assembly.RAST.CDS.571, bin56.fa_assembly.RAST.CDS.2077_mRNA, bin56.fa_assembly.RAST.CDS.1195_mRNA, bin56.fa_assembly.RAST.CDS.2620_mRNA, bin56.fa_assembly.RAST.CDS.1404, bin56.fa_assembly.RAST.CDS.2086_mRNA, bin56.fa_assembly.RAST.CDS.1461_mRNA, bin56.fa_assembly.RAST.CDS.1495, bin56.fa_assembly.RAST.CDS.1394, bin56.fa_assembly.RAST.CDS.161, bin56.fa_assembly.RAST.CDS.571_mRNA, bin56.fa_assembly.RAST.CDS.863, bin56.fa_assembly.RAST.CDS.2649_mRNA, bin56.fa_assembly.RAST.CDS.1459, bin56.fa_assembly.RAST.CDS.2078_mRNA, bin56.fa_assembly.RAST.CDS.2081, bin56.fa_assembly.RAST.CDS.2335_mRNA, bin56.fa_assembly.RAST.CDS.2082, bin56.fa_assembly.RAST.CDS.1871, bin56.fa_assembly.RAST.CDS.2877, bin56.fa_assembly.RAST.CDS.2652, bin56.fa_assembly.RAST.CDS.516_mRNA, bin56.fa_assembly.RAST.CDS.2647_mRNA, bin56.fa_assembly.RAST.CDS.8, bin56.fa_assembly.RAST.CDS.1009_mRNA, bin56.fa_assembly.RAST.CDS.726, bin56.fa_assembly.RAST.CDS.1460_mRNA, bin56.fa_assembly.RAST.CDS.1515, bin56.fa_assembly.RAST.CDS.2755_mRNA, bin56.fa_assembly.RAST.CDS.1195, bin56.fa_assembly.RAST.CDS.2083, bin56.fa_assembly.RAST.CDS.1097_mRNA, bin56.fa_assembly.RAST.CDS.794_mRNA, bin56.fa_assembly.RAST.CDS.386, bin56.fa_assembly.RAST.CDS.1459_mRNA, bin56.fa_assembly.RAST.CDS.2683_mRNA, bin56.fa_assembly.RAST.CDS.2654, bin56.fa_assembly.RAST.CDS.821, bin56.fa_assembly.RAST.CDS.2086, bin56.fa_assembly.RAST.CDS.2648_mRNA, bin56.fa_assembly.RAST.CDS.2620, bin56.fa_assembly.RAST.CDS.1458_mRNA, bin56.fa_assembly.RAST.CDS.1008_mRNA, bin56.fa_assembly.RAST.CDS.269_mRNA, bin56.fa_assembly.RAST.CDS.2878, bin56.fa_assembly.RAST.CDS.2653_mRNA, bin56.fa_assembly.RAST.CDS.2041, bin56.fa_assembly.RAST.CDS.2085_mRNA, bin56.fa_assembly.RAST.CDS.863_mRNA, bin56.fa_assembly.RAST.CDS.8_mRNA, bin56.fa_assembly.RAST.CDS.1870, bin56.fa_assembly.RAST.CDS.249_mRNA, bin56.fa_assembly.RAST.CDS.2877_mRNA, bin56.fa_assembly.RAST.CDS.2559, bin56.fa_assembly.RAST.CDS.1372, bin56.fa_assembly.RAST.CDS.426_mRNA, bin56.fa_assembly.RAST.CDS.1515_mRNA, bin56.fa_assembly.RAST.CDS.296, bin56.fa_assembly.RAST.CDS.1008, bin56.fa_assembly.RAST.CDS.2050_mRNA, bin56.fa_assembly.RAST.CDS.20_mRNA, bin56.fa_assembly.RAST.CDS.249, bin56.fa_assembly.RAST.CDS.1009, bin56.fa_assembly.RAST.CDS.425, bin56.fa_assembly.RAST.CDS.2080_mRNA, bin56.fa_assembly.RAST.CDS.324_mRNA, bin56.fa_assembly.RAST.CDS.1197_mRNA, bin56.fa_assembly.RAST.CDS.161_mRNA, bin56.fa_assembly.RAST.CDS.2377, bin56.fa_assembly.RAST.CDS.2878_mRNA, bin56.fa_assembly.RAST.CDS.1196_mRNA, bin56.fa_assembly.RAST.CDS.2654_mRNA, bin56.fa_assembly.RAST.CDS.1460, bin56.fa_assembly.RAST.CDS.296_mRNA, bin56.fa_assembly.RAST.CDS.2650, bin56.fa_assembly.RAST.CDS.1899_mRNA, bin56.fa_assembly.RAST.CDS.2649, bin56.fa_assembly.RAST.CDS.2079_mRNA, bin56.fa_assembly.RAST.CDS.2080, bin56.fa_assembly.RAST.CDS.2335, bin56.fa_assembly.RAST.CDS.2077, bin56.fa_assembly.RAST.CDS.82, bin56.fa_assembly.RAST.CDS.1196, bin56.fa_assembly.RAST.CDS.794, bin56.fa_assembly.RAST.CDS.1899, bin56.fa_assembly.RAST.CDS.2651, bin56.fa_assembly.RAST.CDS.426, bin56.fa_assembly.RAST.CDS.1458, bin56.fa_assembly.RAST.CDS.2719_mRNA, bin56.fa_assembly.RAST.CDS.696, bin56.fa_assembly.RAST.CDS.2650_mRNA, bin56.fa_assembly.RAST.CDS.1852_mRNA, bin56.fa_assembly.RAST.CDS.248, bin56.fa_assembly.RAST.CDS.1495_mRNA, bin56.fa_assembly.RAST.CDS.1219_mRNA, bin56.fa_assembly.RAST.CDS.2719, bin56.fa_assembly.RAST.CDS.153, bin56.fa_assembly.RAST.CDS.153_mRNA, bin56.fa_assembly.RAST.CDS.159, bin56.fa_assembly.RAST.CDS.159_mRNA, bin56.fa_assembly.RAST.CDS.2146, bin56.fa_assembly.RAST.CDS.2146_mRNA, bin56.fa_assembly.RAST.CDS.2117_mRNA, bin56.fa_assembly.RAST.CDS.1699, bin56.fa_assembly.RAST.CDS.601_mRNA, bin56.fa_assembly.RAST.CDS.1538, bin56.fa_assembly.RAST.CDS.771, bin56.fa_assembly.RAST.CDS.791, bin56.fa_assembly.RAST.CDS.466, bin56.fa_assembly.RAST.CDS.2034, bin56.fa_assembly.RAST.CDS.601, bin56.fa_assembly.RAST.CDS.449_mRNA, bin56.fa_assembly.RAST.CDS.2784, bin56.fa_assembly.RAST.CDS.771_mRNA, bin56.fa_assembly.RAST.CDS.2783_mRNA, bin56.fa_assembly.RAST.CDS.26, bin56.fa_assembly.RAST.CDS.1153, bin56.fa_assembly.RAST.CDS.440, bin56.fa_assembly.RAST.CDS.2565, bin56.fa_assembly.RAST.CDS.449, bin56.fa_assembly.RAST.CDS.1366, bin56.fa_assembly.RAST.CDS.1398_mRNA, bin56.fa_assembly.RAST.CDS.2565_mRNA, bin56.fa_assembly.RAST.CDS.600_mRNA, bin56.fa_assembly.RAST.CDS.272, bin56.fa_assembly.RAST.CDS.1402_mRNA, bin56.fa_assembly.RAST.CDS.466_mRNA, bin56.fa_assembly.RAST.CDS.1955_mRNA, bin56.fa_assembly.RAST.CDS.1401, bin56.fa_assembly.RAST.CDS.2784_mRNA, bin56.fa_assembly.RAST.CDS.2785_mRNA, bin56.fa_assembly.RAST.CDS.2783, bin56.fa_assembly.RAST.CDS.1153_mRNA, bin56.fa_assembly.RAST.CDS.1378_mRNA, bin56.fa_assembly.RAST.CDS.600, bin56.fa_assembly.RAST.CDS.2117, bin56.fa_assembly.RAST.CDS.1366_mRNA, bin56.fa_assembly.RAST.CDS.1537_mRNA, bin56.fa_assembly.RAST.CDS.1402, bin56.fa_assembly.RAST.CDS.1699_mRNA, bin56.fa_assembly.RAST.CDS.272_mRNA, bin56.fa_assembly.RAST.CDS.1378, bin56.fa_assembly.RAST.CDS.1955, bin56.fa_assembly.RAST.CDS.1538_mRNA, bin56.fa_assembly.RAST.CDS.440_mRNA, bin56.fa_assembly.RAST.CDS.1398, bin56.fa_assembly.RAST.CDS.2785, bin56.fa_assembly.RAST.CDS.2034_mRNA, bin56.fa_assembly.RAST.CDS.1401_mRNA, bin56.fa_assembly.RAST.CDS.1537, bin56.fa_assembly.RAST.CDS.791_mRNA, bin56.fa_assembly.RAST.CDS.26_mRNA, bin56.fa_assembly.RAST.CDS.2786, bin56.fa_assembly.RAST.CDS.2786_mRNA, bin56.fa_assembly.RAST.CDS.1664_mRNA, bin56.fa_assembly.RAST.CDS.1664, bin56.fa_assembly.RAST.CDS.419_mRNA, bin56.fa_assembly.RAST.CDS.1080, bin56.fa_assembly.RAST.CDS.419, bin56.fa_assembly.RAST.CDS.1080_mRNA, bin56.fa_assembly.RAST.CDS.527_mRNA, bin56.fa_assembly.RAST.CDS.527, bin56.fa_assembly.RAST.CDS.2661, bin56.fa_assembly.RAST.CDS.2661_mRNA, bin56.fa_assembly.RAST.CDS.204, bin56.fa_assembly.RAST.CDS.204_mRNA, bin56.fa_assembly.RAST.CDS.2163, bin56.fa_assembly.RAST.CDS.2868, bin56.fa_assembly.RAST.CDS.2428, bin56.fa_assembly.RAST.CDS.2428_mRNA, bin56.fa_assembly.RAST.CDS.2567, bin56.fa_assembly.RAST.CDS.1496, bin56.fa_assembly.RAST.CDS.2566, bin56.fa_assembly.RAST.CDS.1811_mRNA, bin56.fa_assembly.RAST.CDS.2566_mRNA, bin56.fa_assembly.RAST.CDS.1536_mRNA, bin56.fa_assembly.RAST.CDS.2623_mRNA, bin56.fa_assembly.RAST.CDS.2623, bin56.fa_assembly.RAST.CDS.1193, bin56.fa_assembly.RAST.CDS.441_mRNA, bin56.fa_assembly.RAST.CDS.1496_mRNA, bin56.fa_assembly.RAST.CDS.1536, bin56.fa_assembly.RAST.CDS.1193_mRNA, bin56.fa_assembly.RAST.CDS.1811, bin56.fa_assembly.RAST.CDS.2567_mRNA, bin56.fa_assembly.RAST.CDS.441, bin56.fa_assembly.RAST.CDS.1888, bin56.fa_assembly.RAST.CDS.1888_mRNA, bin56.fa_assembly.RAST.CDS.2320_mRNA, bin56.fa_assembly.RAST.CDS.2320